Lipopolysaccharide Biosynthesis / Recycling in an organism or community that the file does not name
Subsystem of iRH830_sap.smbl (St659/SodalisFBAEvolution), a genome-scale metabolic model of an organism or community that the file does not name. It holds 39 reactions.
The model file names no subsystems; reactions are grouped by the subsystem or pathway that their identifiers have in BiGG, VMH, KEGG or MetaCyc, so a group may be only a fragment of its pathway.

1. Enterobacterial common antigen (x4) O-antigen ligase (periplasm) (ECA4OALpp)
   Core oligosaccharide lipid A + (enterobacterial common antigen)x4 undecaprenyl-diphosphate → (enterobacterial common antigen)x4 core oligosaccharide lipid A + H+ + Undecaprenyl diphosphate  (periplasm)

2. Lipid A core kinase (periplasm) (COLIPAKpp)
   Core oligosaccharide lipid A + Undecaprenyl diphosphate → Core oligosaccharide lipid A diphosphate + Undecaprenyl phosphate  (periplasm)

3. Enterobacterial common antigen transferase (flippase, cytoplasm to periplasm) (ECAtpp)
   Undecaprenyl-diphospho N-acetylglucosamine-N-acetylmannosaminuronate-N-acetamido-4,6-dideoxy-D-galactose [cytosol] → Undecaprenyl-diphospho N-acetylglucosamine-N-acetylmannosaminuronate-N-acetamido-4,6-dideoxy-D-galactose [periplasm]

4. Glucosyltransferase I (LPS core synthesis) (GLCTR1)
   Inner core oligosaccharide lipid A (E coli) + UDPglucose → Glucosyl-inner core oligosaccharide lipid A + H+ + UDP C9H11N2O12P2  (cytosol)

5. Galactosyltransferase I (LPS core synthesis) (GALT1)
   Glucosyl-inner core oligosaccharide lipid A + UDPglucose → Galactosyl-glucosyl-inner core oligosaccharide lipid A + H+ + UDP C9H11N2O12P2  (cytosol)

6. KDO(2)-lipid IV A transport via ABC system (periplasm to extracellular) (K2L4Aabctex)
   ATP C10H12N5O13P3 [cytosol] + H2O [cytosol] + KDO(2)-lipid IV(A) [periplasm] → ADP C10H12N5O10P2 [cytosol] + H+ [cytosol] + KDO(2)-lipid IV(A) [extracellular space] + Phosphate [cytosol]

7. 3-deoxy -D-manno-octulosonic -acid 8-phosphate synthase (KDOPS), EC 2.5.1.55
   D-Arabinose 5-phosphate + H2O + Phosphoenolpyruvate → 3-Deoxy-D-manno-octulosonate 8-phosphate + Phosphate  (cytosol)
   Rhea http://identifiers.org/rhea/14053

8. 3-deoxy-manno-octulosonate-8-phosphatase (KDOPP), EC 3.1.3.45
   H2O + 3-Deoxy-D-manno-octulosonate 8-phosphate → 3-Deoxy-D-manno-2-octulosonate + Phosphate  (cytosol)
   Rhea http://identifiers.org/rhea/11501

9. 3-deoxy-manno-octulosonate cytidylyltransferase (KDOCT2), EC 2.7.7.38
   CTP C9H12N3O14P3 + 3-Deoxy-D-manno-2-octulosonate → CMP-3-deoxy-D-manno-octulosonate + Diphosphate  (cytosol)
   Rhea http://identifiers.org/rhea/23448

10. 3-deoxy-D-manno-octulosonic acid transferase (MOAT), EC 2.4.99.12
   CMP-3-deoxy-D-manno-octulosonate + 2,3,2'3'-Tetrakis(beta-hydroxymyristoyl)-D-glucosaminyl-1,6-beta-D-glucosamine 1,4'-bisphosphate → CMP C9H12N3O8P + H+ + KDO-lipid IV(A)  (cytosol)
   Rhea http://identifiers.org/rhea/28068

11. 3-deoxy-D-manno-octulosonic acid transferase (MOAT2), EC 2.4.99.13
   CMP-3-deoxy-D-manno-octulosonate + KDO-lipid IV(A) → CMP C9H12N3O8P + H+ + KDO(2)-lipid IV(A)  (cytosol)
   Rhea http://identifiers.org/rhea/28062

12. Endotoxin Synthesis (lauroyl transferase) (EDTXS1), EC 2.3.1.241
   Dodecanoyl-ACP (n-C12:0ACP) + KDO(2)-lipid IV(A) → Acyl carrier protein + KDO(2)-lipid IV(A) with laurate  (cytosol)

13. UDP-N-acetylglucosamine acyltransferase (UAGAAT), EC 2.3.1.129
   (R)-3-Hydroxytetradecanoyl-[acyl-carrier protein] + UDP-N-acetyl-D-glucosamine ⇌ Acyl carrier protein + UDP-3-O-(3-hydroxytetradecanoyl)-N-acetylglucosamine  (cytosol)

14. UDP-3-O-acetylglucosamine deacetylase (UHGADA), EC 3.5.1.108
   H2O + UDP-3-O-(3-hydroxytetradecanoyl)-N-acetylglucosamine → Acetate + UDP-3-O-(3-hydroxytetradecanoyl)-D-glucosamine  (cytosol)
   Rhea http://identifiers.org/rhea/25211

15. UDP-3-O-(3-hydroxymyristoyl)glucosamine acyltransferase (U23GAAT), EC 2.3.1.191
   (R)-3-Hydroxytetradecanoyl-[acyl-carrier protein] + UDP-3-O-(3-hydroxytetradecanoyl)-D-glucosamine → Acyl carrier protein + H+ + UDP-2,3-bis(3-hydroxytetradecanoyl)glucosamine  (cytosol)

16. Lipid A disaccaride synthase (LPADSS), EC 2.4.1.182
   2,3-Bis(3-hydroxytetradecanoyl)-beta-D-glucosaminyl 1-phosphate + UDP-2,3-bis(3-hydroxytetradecanoyl)glucosamine → H+ + Lipid A Disaccharide + UDP C9H11N2O12P2  (cytosol)
   Rhea http://identifiers.org/rhea/22668

17. Tetraacyldisaccharide 4'kinase (TDSK), EC 2.7.1.130
   ATP C10H12N5O13P3 + Lipid A Disaccharide → ADP C10H12N5O10P2 + H+ + 2,3,2'3'-Tetrakis(beta-hydroxymyristoyl)-D-glucosaminyl-1,6-beta-D-glucosamine 1,4'-bisphosphate  (cytosol)
   Rhea http://identifiers.org/rhea/20700

18. UDP-sugar hydrolase (USHD), EC 3.6.1.54
   H2O + UDP-2,3-bis(3-hydroxytetradecanoyl)glucosamine → 2 H+ + 2,3-Bis(3-hydroxytetradecanoyl)-beta-D-glucosaminyl 1-phosphate + UMP C9H11N2O9P  (cytosol)
   Rhea http://identifiers.org/rhea/25214

19. Endotoxin Synthesis (myristoyl transferase) (EDTXS2), EC 2.3.1.243
   KDO(2)-lipid IV(A) with laurate + Myristoyl-ACP (n-C14:0ACP) → Acyl carrier protein + KDO(2)-lipid (A)  (cytosol)

20. Heptosyltransferase I (LPS core synthesis) (HEPT1), EC 2.4
   ADP-L-glycero-D-manno-heptose + KDO(2)-lipid (A) → ADP C10H12N5O10P2 + H+ + Heptosyl-kdo2-lipidA  (cytosol)
   Rhea http://identifiers.org/rhea/28402

21. Heptosyltransferase II (LPS core synthesis) (HEPT2), EC 2
   ADP-L-glycero-D-manno-heptose + Heptosyl-kdo2-lipidA → ADP C10H12N5O10P2 + H+ + Heptosyl-heptosyl-kdo2-lipidA  (cytosol)
   Rhea http://identifiers.org/rhea/28540

22. Endotoxin Synthesis (palmitoleoyl ACP) (EDTXS3)
   Cis-hexadec-9-enoyl-[acyl-carrier protein] (n-C16:1) + KDO(2)-lipid IV(A) → Acyl carrier protein + KDO(2)-lipid IV(A) with palmitoleoyl  (cytosol)

23. Endotoxin Synthesis (myristoyl transferase) (EDTXS4)
   KDO(2)-lipid IV(A) with palmitoleoyl + Myristoyl-ACP (n-C14:0ACP) → Acyl carrier protein + Cold adapted KDO(2)-lipid (A)  (cytosol)

24. 4-amino-4-deoxy-L-arabinotransferase (LPS lipid A modification, periplasmic face of membrane)) (LA4NTpp)
   Core oligosaccharide lipid A + Undecaprenyl phosphate-4-amino-4-deoxy-L-arabinose → 4-Amino-4-deoxy-L-arabinose modified core oligosaccharide lipid A + Undecaprenyl phosphate  (periplasm)

25. Lipid A transport via ABC system (periplasm to extracellular) (LIPAabctex)
   ATP C10H12N5O13P3 [cytosol] + H2O [cytosol] + KDO(2)-lipid (A) [periplasm] → ADP C10H12N5O10P2 [cytosol] + H+ [cytosol] + KDO(2)-lipid (A) [extracellular space] + Phosphate [cytosol]

26. Lipid A:hexadecanoate transferase (n-C16:0) (extracellular membrane) (LIPAHTex)
   H+ + Hexadecanoate (n-C16:0) + KDO(2)-lipid (A) → H2O + Hepta-acylated KDO(2)-lipid (A)  (extracellular space)

27. O16 anitgen (x4) ligase (periplasm) (O16A4Lpp)
   Core oligosaccharide lipid A + (O16 antigen)x4 undecaprenyl diphosphate → H+ + (O16 antigen)x4 core oligosaccharide lipid A + Undecaprenyl diphosphate  (periplasm)

28. Phosphoethanolamine transferase (c-C16:1) (PETNT161pp)
   KDO(2)-lipid (A) + Phosphatidylethanolamine (dihexadec-9enoyl, n-C16:1) → 1,2-Diacyl-sn-glycerol (dihexadec-9-enoyl, n-C16:1) + Phosphoethanolamine KDO(2)-lipid (A)  (periplasm)

29. Phosphoethanolamine transferase (c-C16:1) (PETNT181pp)
   KDO(2)-lipid (A) + Phosphatidylethanolamine (dioctadec-11-enoyl, n-C18:1) → 1,2-Diacyl-sn-glycerol (dioctadec-11-enoyl, n-C18:1) + Phosphoethanolamine KDO(2)-lipid (A)  (periplasm)

30. Sedoheptulose 7-phosphate isomerase (S7PI), EC 5.3.1.28
   Sedoheptulose 7-phosphate → D-Glycero-D-manno-heptose 7-phosphate  (cytosol)

31. D-glycero-D-manno-heptose 7-phosphate kinase (GMHEPK)
   ATP C10H12N5O13P3 + D-Glycero-D-manno-heptose 7-phosphate → ADP C10H12N5O10P2 + D-Glycero-D-manno-heptose 1,7-bisphosphate + H+  (cytosol)

32. D-glycero-D-manno-heptose 1,7-bisphosphate phosphatase (GMHEPPA)
   D-Glycero-D-manno-heptose 1,7-bisphosphate + H2O → D-Glycero-D-manno-heptose 1-phosphate + Phosphate  (cytosol)

33. D-glycero-D-manno-hepose 1-phosphate adenyltransferase (GMHEPAT), EC 2.7.7.70
   ATP C10H12N5O13P3 + D-Glycero-D-manno-heptose 1-phosphate + H+ → ADP-D-glycero-D-manno-heptose + Diphosphate  (cytosol)
   Rhea http://identifiers.org/rhea/27468

34. ADP-D-glycero-D-manno-heptose epimerase (AGMHE), EC 5.1.3.20
   ADP-D-glycero-D-manno-heptose → ADP-L-glycero-D-manno-heptose  (cytosol)
   Rhea http://identifiers.org/rhea/17580

35. Heptosyltransferase III (LPS core synthesis) (HEPT3)
   ADP-L-glycero-D-manno-heptose + Phospho-heptosyl-heptosyl-kdo2-lipidA → ADP C10H12N5O10P2 + H+ + Heptosyl-phospho-heptosyl-heptosyl-kdo2-lipidA  (cytosol)

36. UDP-4''-ketopentose:UDP-4-amino-4-deoxy-L-arabinose aminotransferase (UDPKAAT), EC 2.6.1.87
   L-Glutamate + UDP-4-keto-pyranose ⇌ 2-Oxoglutarate + Uridine 5''-diphospho-{beta}-4-deoxy-4-amino-L-arabinose  (cytosol)
   Rhea http://identifiers.org/rhea/24710

37. UDP-L-Ara4N formyltransferase (ULA4NFT), EC 2.1.2.13
   10-Formyltetrahydrofolate + Uridine 5''-diphospho-{beta}-4-deoxy-4-amino-L-arabinose → H+ + 5,6,7,8-Tetrahydrofolate + Uridine 5''-diphospho-{beta}-4-deoxy-4-formamido-L-arabinose  (cytosol)
   Rhea http://identifiers.org/rhea/24706

38. Undecaprenyl phosphate-L-Ara4FN transferase (UPLA4FNT)
   Undecaprenyl phosphate + Uridine 5''-diphospho-{beta}-4-deoxy-4-formamido-L-arabinose → Undecaprenyl phosphate-4-amino-4-formyl-L-arabinose + UDP C9H11N2O12P2  (cytosol)

39. Undecaprenyl phosphate-L-Ara4FN formylase (UPLA4FNF)
   H2O + Undecaprenyl phosphate-4-amino-4-formyl-L-arabinose → Formate + Undecaprenyl phosphate-4-amino-4-deoxy-L-arabinose  (cytosol)